Carbohydrate Metabolism in an organism or community that the file does not name
Subsystem of SRR9205770.asm1 (Gibbons-Lab/2021_microbiome_course_data), a genome-scale metabolic model of an organism or community that the file does not name. It holds 10 reactions and 6 genes.
The model file names no subsystems; reactions are grouped by the subsystem or pathway that their identifiers have in BiGG, VMH, KEGG or MetaCyc, so a group may be only a fragment of its pathway.

- Acetate + ATP => Acetyl adenylate + Diphosphate in the cytosol. Acetate CoA ligase AMP-forming, encoded by k141_50_155.
- Acetyl adenylate + CoA <=> Acetyl-CoA + AMP in the cytosol. Acetyl adenylate CoA ligase AMP-forming, encoded by k141_50_155.
- D-Glucose <=> Beta-D-Glucose in the cytosol. Alpha-D-Glucose 1-epimerase, no gene assigned.
- ATP + Beta-D-Glucose => ADP + Beta D glucose 6 phosphate + H+ in the cytosol. ATP D-glucose 6-phosphotransferase, encoded by k141_97_17.
- ATP + D-Gluconate => 6-Phospho-D-gluconate + ADP + H+ in the cytosol. Gluconokinase, no gene assigned.
- Alpha D-glucose <=> D-Glucose in the cytosol. Aldose 1-epimerase (EC 5.1.3.3), encoded by k141_67_417.
- ATP + D-Glucose => ADP + D-Glucose 6-phosphate + H+ in the cytosol. Hexokinase (D-glucose:ATP), encoded by k141_97_17.
- H2O + 1D-myo-Inositol 3-phosphate => Myo-Inositol + Phosphate in the cytosol. Myo-inositol 3-phosphatase, encoded by k141_44_51.
- 2-Phosphoglycolate + H2O => Glycolate + Phosphate in the cytosol. Phosphoglycolate phosphatase, encoded by k141_64_2.
- ATP + D-Ribose => ADP + Alpha-D-Ribose 5-phosphate + H+ in the cytosol. Ribokinase reversible, encoded by k141_41_65.